fatty acid beta-oxidation II (peroxisome) in Saccharomyces cerevisiae
Subsystem of Saccharomyces_cerevisiae_(baker's_yeast)_SEED_model (yw595/SEED), a genome-scale metabolic model of Saccharomyces cerevisiae. It holds 5 reactions and 1 gene.
The model file names no subsystems; reactions are grouped by the subsystem or pathway that their identifiers have in BiGG, VMH, KEGG or MetaCyc, so a group may be only a fragment of its pathway.

1. acyl-CoA oxidase (octadecanoyl-CoA), peroxisomal (rxn09475_2), EC 1.3.3.6
   O2 + strcoa <=> H2O2 + (2E)-Octadecenoyl-CoA  (cytosol)
   Genes: POX1 [YGL205W]

2. acyl-CoA oxidase (hexadecanoyl-CoA), peroxisomal (rxn09476_2), EC 1.3.3.6
   O2 + Palmitoyl-CoA <=> H2O2 + (2E)-Hexadecenoyl-CoA  (cytosol)
   Genes: POX1 [YGL205W]

3. acyl-CpA oxidase (tetradecanoyl-CoA), peroxisomal (rxn09477_2), EC 1.3.3.6
   O2 + Myristoyl-CoA <=> H2O2 + (2E)-Tetradecenoyl-CoA  (cytosol)
   Genes: POX1 [YGL205W]

4. acyl-CoA oxidase (dodecanoyl-CoA), peroxisomal (rxn09478_2), EC 1.3.3.6
   O2 + Lauroyl-CoA <=> H2O2 + (2E)-Dodecenoyl-CoA  (cytosol)
   Genes: POX1 [YGL205W]

5. acyl-CoA oxidase (decanoyl-CoA), peroxisomal (rxn09479_2), EC 1.3.3.6
   O2 + Decanoyl-CoA <=> H2O2 + (2E)-Decenoyl-CoA  (cytosol)
   Genes: POX1 [YGL205W]